# Metabolic pathways - Mycobacterium avium subsp. paratuberculosis E93 (part 5 of 8)
KEGG pathway mavu01100
Organism: Mycobacterium avium subsp. paratuberculosis E93 (Prokaryotes > Bacteria > Actinomycetota > Mycobacterium)
Projected from a reference pathway through KEGG orthologs, so not all of it need apply to this organism.

[Tryptophan biosynthesis, chorismate => tryptophan (module M00023, partly present)]
(5) Indoleglycerol phosphate <=> L-Tryptophan. L-Serine + Indoleglycerol phosphate <=> L-Tryptophan + D-Glyceraldehyde 3-phosphate + H2O (R02722, EC 4.2.1.20). Catalysed by tryptophan synthase alpha chain: RE97_12655; tryptophan synthase beta chain: RE97_12660.

[Trehalose biosynthesis, D-glucose-1P => trehalose (module M00565, partly present)]
(1) D-Glucose 1-phosphate <=> ADP-glucose. Reaction R00948 (RE97_06210), as in step 3 of module M00854.
(2) ADP-glucose <=> Amylose. Reaction R02421. No gene is listed for this step.
(3) Amylose <=> Starch. Reaction R02110 (RE97_06885, RE97_03600), as in step 5 of module M00854.
(4) Starch <=> Maltodextrin. Starch + n H2O <=> (n+1) Maltodextrin (R11261, EC 3.2.1.68). Catalysed by isoamylase: RE97_02535, RE97_12845.
(5) Maltodextrin <=> 1-alpha-D-[(1->4)-alpha-D-Glucosyl](n-1)-alpha-D-glucopyranoside (R01824, EC 5.4.99.15). Catalysed by (1->4)-alpha-D-glucan 1-alpha-D-glucosylmutase: RE97_12850.
(6) 1-alpha-D-[(1->4)-alpha-D-Glucosyl](n-1)-alpha-D-glucopyranoside <=> alpha,alpha-Trehalose. 1-alpha-D-[(1->4)-alpha-D-Glucosyl](n-1)-alpha-D-glucopyranoside + H2O <=> alpha,alpha-Trehalose + Maltodextrin (R11256, EC 3.2.1.141). Catalysed by maltooligosyltrehalose trehalohydrolase: RE97_12855.

[NAD biosynthesis, aspartate => quinolinate => NAD (module M00115, partly present)]
(1) L-Aspartate <=> Iminoaspartate. Reaction R00481 or R07410 or R07407. No gene is listed for this step.
(2) Iminoaspartate <=> Quinolinate. Quinolinate + 2 H2O + Orthophosphate <=> Iminoaspartate + Glycerone phosphate (R04292, EC 2.5.1.72). Catalysed by quinolinate synthase: RE97_12745.
(3) Quinolinate <=> Nicotinate D-ribonucleotide. Nicotinate D-ribonucleotide + Diphosphate + CO2 <=> Quinolinate + 5-Phospho-alpha-D-ribose 1-diphosphate (R03348, EC 2.4.2.19). Catalysed by nicotinate-nucleotide pyrophosphorylase (carboxylating): RE97_12735.
(4) Nicotinate D-ribonucleotide <=> Deamino-NAD+. ATP + Nicotinate D-ribonucleotide <=> Diphosphate + Deamino-NAD+ (R03005, EC 2.7.7.18). Catalysed by nicotinate-nucleotide adenylyltransferase: RE97_07870.
(5) Deamino-NAD+ <=> NAD+. ATP + Deamino-NAD+ + L-Glutamine + H2O <=> AMP + Diphosphate + NAD+ + L-Glutamate (R00257, EC 6.3.5.1). Catalysed by NAD+ synthase (glutamine-hydrolysing): nadE (RE97_07800).

[Phenylalanine biosynthesis, chorismate => phenylpyruvate => phenylalanine (module M00024, partly present)]
(1) Chorismate <=> Prephenate (R01715, EC 5.4.99.5). Catalysed by chorismate mutase: RE97_11105, RE97_14760.
(2) Prephenate <=> Phenylpyruvate. Prephenate <=> Phenylpyruvate + H2O + CO2 (R01373, EC 4.2.1.51). Catalysed by prephenate dehydratase: RE97_18330.
(3) Phenylpyruvate <=> L-Phenylalanine. L-Phenylalanine + 2-Oxoglutarate <=> Phenylpyruvate + L-Glutamate (R00694, EC 2.6.1.9). Catalysed by histidinol-phosphate aminotransferase: RE97_12720, RE97_18020, RE97_21590.

[Tyrosine biosynthesis, chorismate => HPP => tyrosine (module M00025, partly present)]
(1) Chorismate <=> Prephenate. Reaction R01715 (RE97_11105, RE97_14760), as in step 1 of module M00024.
(2) Prephenate <=> 3-(4-Hydroxyphenyl)pyruvate. Prephenate + NAD+ <=> 3-(4-Hydroxyphenyl)pyruvate + CO2 + NADH + H+ (R01728, EC 1.3.1.12). Catalysed by prephenate dehydrogenase: RE97_17890.
(3) 3-(4-Hydroxyphenyl)pyruvate <=> L-Tyrosine. L-Tyrosine + 2-Oxoglutarate <=> 3-(4-Hydroxyphenyl)pyruvate + L-Glutamate (R00734, EC 2.6.1.9). Catalysed by histidinol-phosphate aminotransferase: RE97_12720, RE97_18020, RE97_21590.

[Methionine degradation (module M00035, partly present)]
(1) L-Methionine <=> S-Adenosyl-L-methionine. Orthophosphate + Diphosphate + S-Adenosyl-L-methionine <=> ATP + L-Methionine + H2O (R00177, EC 2.5.1.6). Catalysed by S-adenosylmethionine synthetase: RE97_13550.
(2) S-Adenosyl-L-methionine <=> S-Adenosyl-L-homocysteine. Reaction R04858. No gene is listed for this step.
(3) S-Adenosyl-L-homocysteine <=> L-Homocysteine. S-Adenosyl-L-homocysteine + H2O <=> Adenosine + L-Homocysteine (R00192, EC 3.13.2.1). Catalysed by adenosylhomocysteinase: RE97_02025.
(4) L-Serine + L-Homocysteine <=> L-Cystathionine. Reaction R01290 (RE97_14065), as in step 1 of module M00338.

[C1-unit interconversion, prokaryotes (module M00140, partly present)]
(1) Tetrahydrofolate <=> 5,10-Methylenetetrahydrofolate. 5,10-Methylenetetrahydrofolate + Glycine + H2O <=> Tetrahydrofolate + L-Serine (R00945, EC 2.1.2.1). Catalysed by glycine hydroxymethyltransferase: RE97_05545.
(2) 5,10-Methylenetetrahydrofolate <=> 5,10-Methenyltetrahydrofolate. 5,10-Methylenetetrahydrofolate + NADP+ <=> 5,10-Methenyltetrahydrofolate + NADPH (R01220, EC 1.5.1.5). Catalysed by methylenetetrahydrofolate dehydrogenase (NADP+) / methenyltetrahydrofolate cyclohydrolase: RE97_01505.
(3) 5,10-Methenyltetrahydrofolate <=> 10-Formyltetrahydrofolate. 5,10-Methenyltetrahydrofolate + H2O <=> 10-Formyltetrahydrofolate + H+ (R01655, EC 3.5.4.9). Catalysed by methylenetetrahydrofolate dehydrogenase (NADP+) / methenyltetrahydrofolate cyclohydrolase: RE97_01505.
(4) 10-Formyltetrahydrofolate <=> Tetrahydrofolate. Reaction R00943. No gene is listed for this step.

[Isoleucine biosynthesis, pyruvate => 2-oxobutanoate (module M00535, partly present)]
(1) Pyruvate <=> (R)-2-Methylmalate. Reaction R07399. No gene is listed for this step.
(2) (R)-2-Methylmalate <=> 2-Methylmaleate. (R)-2-Methylmalate <=> 2-Methylmaleate + H2O (R03896, EC 4.2.1.35). Catalysed by 3-isopropylmalate/(R)-2-methylmalate dehydratase large subunit: RE97_03800, RE97_07815; 3-isopropylmalate/(R)-2-methylmalate dehydratase small subunit: RE97_03805, RE97_07810.
(3) 2-Methylmaleate <=> D-erythro-3-Methylmalate. 2-Methylmaleate + H2O <=> D-erythro-3-Methylmalate (R03898, EC 4.2.1.35). Catalysed by 3-isopropylmalate/(R)-2-methylmalate dehydratase large subunit: RE97_03800, RE97_07815; 3-isopropylmalate/(R)-2-methylmalate dehydratase small subunit: RE97_03805, RE97_07810.
(4) D-erythro-3-Methylmalate <=> 2-Oxobutanoate. 2-Oxobutanoate + CO2 + NADH + H+ <=> D-erythro-3-Methylmalate + NAD+ (R00994, EC 1.1.1.85). Catalysed by 3-isopropylmalate dehydrogenase: RE97_03760.

[Dissimilatory nitrate reduction, nitrate => ammonia (module M00530, partly present)]
(1) Nitrate <=> Nitrite. Nitrite + Acceptor + H2O <=> Nitrate + Reduced acceptor (R00798, EC 1.7.99.-). Catalysed by nitrate reductase / nitrite oxidoreductase, alpha subunit: RE97_05930; nitrate reductase / nitrite oxidoreductase, beta subunit: narY (RE97_05935); nitrate reductase gamma subunit: RE97_05945. Alternatively: Nitrate + Hydroquinone <=> Nitrite + Quinone + H2O (R09497, EC 1.7.5.1). Catalysed by nitrate reductase / nitrite oxidoreductase, alpha subunit: RE97_05930; nitrate reductase / nitrite oxidoreductase, beta subunit: narY; nitrate reductase gamma subunit: RE97_05945.
(2) Nitrite <=> Ammonia. Ammonia + 3 NAD+ + 2 H2O <=> Nitrite + 3 NADH + 3 H+ (R00787, EC 1.7.1.15). Catalysed by nitrite reductase (NADH) large subunit: RE97_00325.

[Thiamine salvage pathway, HMP/HET => TMP (module M00899, partly present)]
(1) 5-(2-Hydroxyethyl)-4-methylthiazole <=> 4-Methyl-5-(2-phosphooxyethyl)thiazole. Reaction R04448. No gene is listed for this step.
(2) New starting compound: 4-Amino-5-hydroxymethyl-2-methylpyrimidine <=> 4-Amino-2-methyl-5-(phosphooxymethyl)pyrimidine. ATP + 4-Amino-5-hydroxymethyl-2-methylpyrimidine <=> ADP + 4-Amino-2-methyl-5-(phosphooxymethyl)pyrimidine (R03471, EC 2.7.1.49). Catalysed by hydroxymethylpyrimidine/phosphomethylpyrimidine kinase: RE97_20055.
(3) 4-Amino-2-methyl-5-(phosphooxymethyl)pyrimidine <=> 4-Amino-5-hydroxymethyl-2-methylpyrimidine diphosphate. Reaction R04509 (RE97_20055), as in step 7 of module M00895.
(4) 4-Amino-5-hydroxymethyl-2-methylpyrimidine diphosphate + 4-Methyl-5-(2-phosphooxyethyl)thiazole <=> Thiamin monophosphate. 4-Amino-5-hydroxymethyl-2-methylpyrimidine diphosphate + 4-Methyl-5-(2-phosphooxyethyl)thiazole <=> Diphosphate + Thiamin monophosphate (R03223, EC 2.5.1.3). Catalysed by thiamine-phosphate pyrophosphorylase: RE97_19980.

[GDP-DDmanHep biosynthesis, sedoheptulose-7P => GDP-DDmanHep (module M01028, partly present)]
(1) Sedoheptulose 7-phosphate <=> D-glycero-alpha-D-manno-Heptose 7-phosphate (R09769, EC 5.3.1.28). Catalysed by D-sedoheptulose 7-phosphate isomerase: RE97_02595, RE97_14540.
(2) D-glycero-alpha-D-manno-Heptose 7-phosphate <=> D-glycero-alpha-D-manno-Heptose 1,7-bisphosphate. D-glycero-alpha-D-manno-Heptose 7-phosphate + ATP <=> D-glycero-alpha-D-manno-Heptose 1,7-bisphosphate + ADP (R09770, EC 2.7.1.168). Catalysed by D-glycero-alpha-D-manno-heptose-7-phosphate kinase: RE97_14545.
(3) D-glycero-alpha-D-manno-Heptose 1,7-bisphosphate <=> D-glycero-alpha-D-manno-Heptose 1-phosphate. D-glycero-alpha-D-manno-Heptose 1,7-bisphosphate + H2O <=> D-glycero-alpha-D-manno-Heptose 1-phosphate + Orthophosphate (R09771, EC 3.1.3.83). Catalysed by D-glycero-D-manno-heptose 1,7-bisphosphate phosphatase: RE97_14535.
(4) D-glycero-alpha-D-manno-Heptose 1-phosphate <=> GDP-D-glycero-alpha-D-manno-heptose. Reaction R09772. No gene is listed for this step.

[Polyamine biosynthesis, arginine => agmatine => putrescine => spermidine (module M00133, partly present)]
(1) L-Arginine <=> Agmatine. L-Arginine <=> Agmatine + CO2 (R00566, EC 4.1.1.19). Catalysed by arginine decarboxylase: RE97_08390.
(2) Agmatine <=> Putrescine. Reaction R01157. No gene is listed for this step.
(3) New starting compound: S-Adenosyl-L-methionine <=> S-Adenosylmethioninamine. Reaction R00178. No gene is listed for this step.
(4) S-Adenosylmethioninamine + Putrescine <=> Spermidine. S-Adenosylmethioninamine + Putrescine <=> 5'-Methylthioadenosine + Spermidine (R01920, EC 2.5.1.16). Catalysed by spermidine synthase: RE97_14030.

[GABA biosynthesis, eukaryotes, putrescine => GABA (module M00135, partly present)]
(1) Putrescine <=> N-Acetylputrescine. Reaction R01156. No gene is listed for this step.
(2) N-Acetylputrescine <=> N4-Acetylaminobutanal. N-Acetylputrescine + H2O + Oxygen <=> N4-Acetylaminobutanal + Ammonia + Hydrogen peroxide (R04025, EC 1.4.3.4). Catalysed by monoamine oxidase: RE97_02725.
(3) N4-Acetylaminobutanal <=> 4-Acetamidobutanoate. N4-Acetylaminobutanal + NAD+ + H2O <=> 4-Acetamidobutanoate + NADH + H+ (R05050, EC 1.2.1.3). Catalysed by aldehyde dehydrogenase (NAD+): RE97_00525, RE97_00985, RE97_01250, RE97_06110, RE97_07375, RE97_15420, RE97_16225.
(4) 4-Acetamidobutanoate <=> 4-Aminobutanoate. Reaction R01987. No gene is listed for this step.

[Glycogen degradation, glycogen => glucose-6P (module M00855, partly present)]
(1) Starch <=> D-Glucose 1-phosphate. Starch + Orthophosphate <=> Amylose + D-Glucose 1-phosphate (R02111, EC 2.4.1.1). Catalysed by glycogen phosphorylase: RE97_06895; 4-alpha-glucanotransferase: RE97_11645.
(2) D-Glucose 1-phosphate <=> D-Glucose 6-phosphate (R08639, EC 5.4.2.2). Catalysed by phosphoglucomutase: RE97_03145.

[Further reactions]
* Obtusifoliol <=> 4alpha-Methyl-5alpha-ergosta-8,14,24(28)-trien-3beta-ol. Obtusifoliol + 3 [Reduced NADPH---hemoprotein reductase] + 3 Oxygen <=> 4alpha-Methyl-5alpha-ergosta-8,14,24(28)-trien-3beta-ol + Formate + 3 [Oxidized NADPH---hemoprotein reductase] + 4 H2O (R05731, EC 1.14.14.154). Catalysed by sterol 14alpha-demethylase: RE97_16245.
* 3-Hydroxypropionyl-CoA <=> Propenoyl-CoA. 3-Hydroxypropionyl-CoA <=> Propenoyl-CoA + H2O (R03045, EC 4.2.1.17). Catalysed by enoyl-CoA hydratase: RE97_03470, RE97_07540, RE97_13200, RE97_14095; 3-hydroxyacyl-CoA dehydrogenase / enoyl-CoA hydratase / 3-hydroxybutyryl-CoA epimerase: RE97_10560, RE97_15245.
* 2-Methylfumaryl-CoA <=> 3-Methylfumaryl-CoA (R09283, EC 5.4.1.3). Catalysed by 2-methylfumaryl-CoA isomerase: RE97_07025.
* Lanosterol <=> 4,4-Dimethyl-5alpha-cholesta-8,14,24-trien-3beta-ol. Lanosterol + 3 [Reduced NADPH---hemoprotein reductase] + 3 Oxygen <=> 4,4-Dimethyl-5alpha-cholesta-8,14,24-trien-3beta-ol + Formate + 3 [Oxidized NADPH---hemoprotein reductase] + 4 H2O (R05640, EC 1.14.14.154). Catalysed by sterol 14alpha-demethylase: RE97_16245.
* OPC8-CoA <=> trans-2-Enoyl-OPC8-CoA. OPC8-CoA + FAD <=> trans-2-Enoyl-OPC8-CoA + FADH2 (R07888, EC 1.3.3.6). Catalysed by acyl-CoA oxidase: RE97_08610.
* 3-Oxo-OPC8-CoA <=> OPC6-CoA. OPC6-CoA + Acetyl-CoA <=> CoA + 3-Oxo-OPC8-CoA (R07891, EC 2.3.1.16). Catalysed by acetyl-CoA acyltransferase: RE97_02150, RE97_04475, RE97_05810, RE97_08825, RE97_15585, RE97_15780.
* OPC6-CoA <=> trans-2-Enoyl-OPC6-CoA. OPC6-CoA + FAD <=> trans-2-Enoyl-OPC6-CoA + FADH2 (R07892, EC 1.3.3.6). Catalysed by acyl-CoA oxidase: RE97_08610.
* 3-Oxo-OPC6-CoA <=> OPC4-CoA. OPC4-CoA + Acetyl-CoA <=> CoA + 3-Oxo-OPC6-CoA (R07895, EC 2.3.1.16). Catalysed by acetyl-CoA acyltransferase: RE97_02150, RE97_04475, RE97_05810, RE97_08825, RE97_15585, RE97_15780.
* OPC4-CoA <=> trans-2-Enoyl-OPC4-CoA. OPC4-CoA + FAD <=> trans-2-Enoyl-OPC4-CoA + FADH2 (R07896, EC 1.3.3.6). Catalysed by acyl-CoA oxidase: RE97_08610.
* 3-Oxo-OPC4-CoA <=> (+)-7-Isojasmonic acid CoA. (+)-7-Isojasmonic acid CoA + Acetyl-CoA <=> CoA + 3-Oxo-OPC4-CoA (R07899, EC 2.3.1.16). Catalysed by acetyl-CoA acyltransferase: RE97_02150, RE97_04475, RE97_05810, RE97_08825, RE97_15585, RE97_15780.
* N-Acetyl-D-glucosaminyldiphosphodolichol <=> N,N'-Chitobiosyldiphosphodolichol. UDP-N-acetyl-D-glucosamine + N-Acetyl-D-glucosaminyldiphosphodolichol <=> UDP + N,N'-Chitobiosyldiphosphodolichol (R05970, EC 2.4.1.141). Catalysed by beta-1,4-N-acetylglucosaminyltransferase: RE97_14425.
* (2S)-Ethylmalonyl-CoA <=> (2R)-Ethylmalonyl-CoA (R09979, EC 5.1.99.1). Catalysed by methylmalonyl-CoA/ethylmalonyl-CoA epimerase: RE97_06870.
* 2-Oxoglutarate <=> L-Glutamate. L-Glutamate + NADP+ + H2O <=> 2-Oxoglutarate + Ammonia + NADPH + H+ (R00248, EC 1.4.1.13). Catalysed by glutamate synthase (NADPH) large chain: RE97_18430; glutamate synthase (NADPH) small chain: gltD (RE97_18425).
* D-Erythrose 4-phosphate + Glycerone phosphate <=> Sedoheptulose 1,7-bisphosphate. Sedoheptulose 1,7-bisphosphate <=> Glycerone phosphate + D-Erythrose 4-phosphate (R01829, EC 4.1.2.13). Catalysed by fructose-bisphosphate aldolase, class I: RE97_22080.
* 5'-Methylthioadenosine <=> S-Methyl-5-thio-D-ribose 1-phosphate. 5'-Methylthioadenosine + Orthophosphate <=> Adenine + S-Methyl-5-thio-D-ribose 1-phosphate (R01402, EC 2.4.2.28). Catalysed by 5'-methylthioadenosine phosphorylase: RE97_20655; purine-nucleoside/S-methyl-5'-thioadenosine phosphorylase / adenosine deaminase: RE97_09660.
* Cobalt-sirohydrochlorin <=> Cobalt-factor III. Cobalt-sirohydrochlorin + S-Adenosyl-L-methionine <=> Cobalt-factor III + S-Adenosyl-L-homocysteine (R05808, EC 2.1.1.151). Catalysed by precorrin-2 C20-methyltransferase / precorrin-3B C17-methyltransferase: RE97_10055.
* Cobalt-precorrin 4 <=> Cobalt-precorrin 5A. Cobalt-precorrin 4 + S-Adenosyl-L-methionine <=> Cobalt-precorrin 5A + S-Adenosyl-L-homocysteine (R05810, EC 2.1.1.271). Catalysed by precorrin-4/cobalt-precorrin-4 C11-methyltransferase: RE97_10035.
* Cobalt-precorrin 6 <=> Cobalt-dihydro-precorrin 6. Cobalt-precorrin 6 + NADH + H+ <=> Cobalt-dihydro-precorrin 6 + NAD+ (R05812, EC 1.3.1.106). Catalysed by precorrin-6A/cobalt-precorrin-6A reductase: RE97_10040.
* Cobalt-dihydro-precorrin 6 <=> Cobalt-precorrin 7. Cobalt-dihydro-precorrin 6 + S-Adenosyl-L-methionine <=> Cobalt-precorrin 7 + S-Adenosyl-L-homocysteine + CO2 (R07774, EC 2.1.1.196). Catalysed by precorrin-6B C5,15-methyltransferase / cobalt-precorrin-6B C5,C15-methyltransferase: RE97_10030.
* Cobalt-precorrin 7 <=> Cobalt-precorrin 8. Cobalt-precorrin 7 + S-Adenosyl-L-methionine <=> Cobalt-precorrin 8 + S-Adenosyl-L-homocysteine (R07775, EC 2.1.1.289). Catalysed by precorrin-6B C5,15-methyltransferase / cobalt-precorrin-6B C5,C15-methyltransferase: RE97_10030.
* Cobalt-precorrin 8 <=> Cobyrinate (R05814, EC 5.4.99.60). Catalysed by precorrin-8X/cobalt-precorrin-8 methylmutase: RE97_10060.
* Cobyrinate <=> Cob(II)yrinate a,c diamide. Cobyrinate + 2 L-Glutamine + 2 ATP + 2 H2O <=> Cob(II)yrinate a,c diamide + 2 L-Glutamate + 2 ADP + 2 Orthophosphate (R05815, EC 6.3.5.11). Catalysed by cobyrinic acid a,c-diamide synthase: RE97_04365.
* trans-Anhydromevalonate 5-phosphate <=> Isopentenyl phosphate. trans-Anhydromevalonate 5-phosphate <=> Isopentenyl phosphate + CO2 (R12895, EC 4.1.1.126). Catalysed by flavin prenyltransferase: RE97_10975.
* Dolichyl phosphate D-mannose + [Protein]-L-serine <=> (Man)1 (Ser/Thr)1. Dolichyl phosphate D-mannose + [Protein]-L-serine <=> Dolichyl phosphate + G13027 (R07620, EC 2.4.1.109). Catalysed by dolichyl-phosphate-mannose-protein mannosyltransferase: RE97_14505.
* 5-Aminopentanoate <=> 5-Oxopentanoate. 5-Aminopentanoate + 2-Oxoglutarate <=> 5-Oxopentanoate + L-Glutamate (R02274, EC 2.6.1.48). Catalysed by 4-aminobutyrate aminotransferase / (S)-3-amino-2-methylpropionate transaminase / 5-aminovalerate transaminase: RE97_13975.
* 5-Oxopentanoate <=> Glutarate. 5-Oxopentanoate + NAD+ + H2O <=> Glutarate + NADH + H+ (R02401, EC 1.2.1.20). Catalysed by succinate-semialdehyde dehydrogenase / glutarate-semialdehyde dehydrogenase: RE97_00475.
* Glutaryl-CoA <=> Crotonoyl-CoA. Glutaryl-CoA + Electron-transferring flavoprotein <=> Crotonoyl-CoA + Reduced electron-transferring flavoprotein + CO2 (R02488, EC 1.3.8.6). Catalysed by glutaryl-CoA dehydrogenase: RE97_19885.
* L-2-Aminoadipate 6-semialdehyde <=> L-2-Aminoadipate (R13037). Catalysed by L-aminoadipate-semialdehyde dehydrogenase: RE97_01765.
* D-Glycerate <=> 2-Phospho-D-glycerate. D-Glycerate + ATP <=> 2-Phospho-D-glycerate + ADP (R08572, EC 2.7.1.165). Catalysed by glycerate 2-kinase: RE97_09410.
* 2-Phosphoglycolate <=> Glycolate. 2-Phosphoglycolate + H2O <=> Glycolate + Orthophosphate (R01334, EC 3.1.3.18). Catalysed by phosphoglycolate phosphatase: RE97_09210.
* Glycolate + Oxygen <=> Glyoxylate + Hydrogen peroxide (R00475, EC 1.1.3.15). Catalysed by glycolate dehydrogenase FAD-linked subunit: RE97_06455.
* 3-Ketoglutaryl-[acp] methyl ester <=> 3-Hydroxyglutaryl-[acp] methyl ester. 3-Ketoglutaryl-[acp] methyl ester + NADPH + H+ <=> 3-Hydroxyglutaryl-[acp] methyl ester + NADP+ (R10116, EC 1.1.1.100). Catalysed by 3-oxoacyl-[acyl-carrier protein] reductase: fabG, RE97_02200, RE97_07015, RE97_07090, RE97_10600, RE97_11775, RE97_11950, RE97_12290, RE97_15660, RE97_16695, RE97_21995.
* 3-Ketopimeloyl-[acp] methyl ester <=> 3-Hydroxypimeloyl-[acp] methyl ester. 3-Ketopimeloyl-[acp] methyl ester + NADPH + H+ <=> 3-Hydroxypimeloyl-[acp] methyl ester + NADP+ (R10120, EC 1.1.1.100). Catalysed by 3-oxoacyl-[acyl-carrier protein] reductase: fabG, RE97_02200, RE97_07015, RE97_07090, RE97_10600, RE97_11775, RE97_11950, RE97_12290, RE97_15660, RE97_16695, RE97_21995.
* Guanosine <=> alpha-D-Ribose 1-phosphate. Guanosine + Orthophosphate <=> Guanine + alpha-D-Ribose 1-phosphate (R02147, EC 2.4.2.1). Catalysed by purine-nucleoside phosphorylase: RE97_01680; purine-nucleoside/S-methyl-5'-thioadenosine phosphorylase / adenosine deaminase: RE97_09660.
* D-Ribulose 1-phosphate <=> Glycerone phosphate. D-Ribulose 1-phosphate <=> Glycerone phosphate + Glycolaldehyde (R12696, EC 4.1.2.17). Catalysed by L-fuculose-phosphate aldolase: RE97_13890, RE97_21500.
* 4-Hydroxy-3-polyprenylbenzoate <=> 2-Polyprenylphenol. 2-Polyprenylphenol + CO2 <=> 4-Hydroxy-3-polyprenylbenzoate (R04985, EC 4.1.1.98). Catalysed by flavin prenyltransferase: RE97_10975.
* 2-Methoxy-6-all-trans-polyprenyl-1,4-benzoquinol <=> 5-Methoxy-2-methyl-3-(all-trans-polyprenyl)benzene-1,4-diol. S-Adenosyl-L-methionine + 2-Methoxy-6-all-trans-polyprenyl-1,4-benzoquinol <=> S-Adenosyl-L-homocysteine + 5-Methoxy-2-methyl-3-(all-trans-polyprenyl)benzene-1,4-diol (R09737, EC 2.1.1.201). Catalysed by demethylmenaquinone methyltransferase / 2-methoxy-6-polyprenyl-1,4-benzoquinol methylase: RE97_20775.
* Xylitol <=> D-Xylulose. Xylitol + NAD+ <=> D-Xylulose + NADH + H+ (R01896, EC 1.1.1.14). Catalysed by L-iditol 2-dehydrogenase: RE97_00860.
* D-Xylulose <=> D-Xylulose 5-phosphate. ATP + D-Xylulose <=> ADP + D-Xylulose 5-phosphate (R01639, EC 2.7.1.17). Catalysed by xylulokinase: RE97_21510.
* 2-(1,2-Epoxy-1,2-dihydrophenyl)acetyl-CoA <=> 2-Oxepin-2(3H)-ylideneacetyl-CoA (R09837, EC 5.3.3.18). Catalysed by 2-(1,2-epoxy-1,2-dihydrophenyl)acetyl-CoA isomerase: RE97_07070.
* 3-Oxo-5,6-dehydrosuberyl-CoA <=> 5-Carboxy-2-pentenoyl-CoA. 3-Oxo-5,6-dehydrosuberyl-CoA + CoA <=> 5-Carboxy-2-pentenoyl-CoA + Acetyl-CoA (R09839, EC 2.3.1.223). Catalysed by 2-(1,2-epoxy-1,2-dihydrophenyl)acetyl-CoA isomerase: RE97_07070.
* 5-Carboxy-2-pentenoyl-CoA <=> (3S)-3-Hydroxyadipyl-CoA. 5-Carboxy-2-pentenoyl-CoA + H2O <=> (3S)-3-Hydroxyadipyl-CoA (R06942, EC 4.2.1.17). Catalysed by enoyl-CoA hydratase: RE97_03470, RE97_07540, RE97_13200, RE97_14095; 3-hydroxyacyl-CoA dehydrogenase / enoyl-CoA hydratase / 3-hydroxybutyryl-CoA epimerase: RE97_10560, RE97_15245.
* (3S)-3-Hydroxyadipyl-CoA <=> 3-Oxoadipyl-CoA. (3S)-3-Hydroxyadipyl-CoA + NAD+ <=> 3-Oxoadipyl-CoA + NADH + H+ (R06941, EC 1.1.1.157, 1.1.1.35). Catalysed by 3-hydroxybutyryl-CoA dehydrogenase: RE97_20310; 3-hydroxyacyl-CoA dehydrogenase / enoyl-CoA hydratase / 3-hydroxybutyryl-CoA epimerase: RE97_10560, RE97_15245.
* 3-Oxoadipyl-CoA <=> Succinyl-CoA. Succinyl-CoA + Acetyl-CoA <=> CoA + 3-Oxoadipyl-CoA (R00829, EC 2.3.1.16). Catalysed by acetyl-CoA acyltransferase: RE97_02150, RE97_04475, RE97_05810, RE97_08825, RE97_15585, RE97_15780.
* L-Galactose <=> L-Galactono-1,4-lactone. L-Galactose + NAD+ <=> L-Galactono-1,4-lactone + NADH + H+ (R07675, EC 1.1.1.122). Catalysed by D-threo-aldose 1-dehydrogenase: RE97_14445.
* Pyruvate <=> L-Alanine. L-Alanine + 2-Oxoglutarate <=> Pyruvate + L-Glutamate (R00258, EC 2.6.1.2). Catalysed by alanine-synthesizing transaminase: RE97_19640.
* 5,10-Methylenetetrahydromethanopterin <=> 5-Methyl-5,6,7,8-tetrahydromethanopterin. 5,10-Methylenetetrahydromethanopterin + Reduced coenzyme F420 <=> 5-Methyl-5,6,7,8-tetrahydromethanopterin + Coenzyme F420 (R04464, EC 1.5.98.2). Catalysed by 5,10-methylenetetrahydromethanopterin reductase: RE97_15835.
* (6Z,9Z,12Z,15Z,18Z,21Z)-Tetracosahexaenoyl-CoA => (2E,6Z,9Z,12Z,15Z,18Z,21Z)-Tetracosaheptaenoyl-CoA. (6Z,9Z,12Z,15Z,18Z,21Z)-Tetracosahexaenoyl-CoA + Oxygen <=> (2E,6Z,9Z,12Z,15Z,18Z,21Z)-Tetracosaheptaenoyl-CoA + Hydrogen peroxide (R07934, EC 1.3.3.6). Catalysed by acyl-CoA oxidase: RE97_08610.
* (6Z,9Z,12Z,15Z,18Z)-Tetracosapentaenoyl-CoA => (2E,6Z,9Z,12Z,15Z,18Z)-Tetracosahexaenoyl-CoA. (6Z,9Z,12Z,15Z,18Z)-Tetracosapentaenoyl-CoA + Oxygen <=> (2E,6Z,9Z,12Z,15Z,18Z)-Tetracosahexaenoyl-CoA + Hydrogen peroxide (R07950, EC 1.3.3.6). Catalysed by acyl-CoA oxidase: RE97_08610.
* Anthraniloyl-CoA <=> 2-Methylquinolin-4-ol. Anthraniloyl-CoA + 2 Malonyl-CoA <=> 2-Methylquinolin-4-ol + 3 CO2 + 3 CoA (R12049, EC 2.3.1.-). Catalysed by acyl carrier protein: RE97_09140, RE97_11370, RE97_19160.
* Indoleglycerol phosphate <=> Indole. Indoleglycerol phosphate <=> Indole + D-Glyceraldehyde 3-phosphate (R02340, EC 4.2.1.20). Catalysed by tryptophan synthase alpha chain: RE97_12655; tryptophan synthase beta chain: RE97_12660.
* Acetate <=> Acetyl-CoA. ATP + Acetate + CoA <=> AMP + Diphosphate + Acetyl-CoA (R00235, EC 6.2.1.1). Catalysed by acetyl-CoA synthetase: RE97_17220.
* 2-Oxo-3-hydroxy-4-phosphobutanoate <=> O-Phospho-4-hydroxy-L-threonine. O-Phospho-4-hydroxy-L-threonine + 2-Oxoglutarate <=> 2-Oxo-3-hydroxy-4-phosphobutanoate + L-Glutamate (R05085, EC 2.6.1.52). Catalysed by phosphoserine aminotransferase: RE97_15085.
* Pyridoxine phosphate <=> Pyridoxal phosphate. Pyridoxine phosphate + Oxygen <=> Hydrogen peroxide + Pyridoxal phosphate (R00278, EC 1.4.3.5). Catalysed by pyridoxamine 5'-phosphate oxidase: RE97_15060.
* L-4-Hydroxyphenylglycine + L-Arginine + L-Serine <=> Nocardicin G. 5 ATP + 3 L-4-Hydroxyphenylglycine + L-Arginine + L-Serine + H2O <=> 5 AMP + 5 Diphosphate + Nocardicin G + L-4-Hydroxyphenylglycyl-L-arginine (R10880). Catalysed by MbtH protein: RE97_08255, RE97_09780.
* Adenosine <=> Inosine. Adenosine + H2O <=> Inosine + Ammonia (R01560, EC 3.5.4.4). Catalysed by adenosine deaminase: RE97_01635; purine-nucleoside/S-methyl-5'-thioadenosine phosphorylase / adenosine deaminase: RE97_09660.
* Inosine <=> Hypoxanthine. Inosine + Orthophosphate <=> Hypoxanthine + alpha-D-Ribose 1-phosphate (R01863, EC 2.4.2.1). Catalysed by purine-nucleoside phosphorylase: RE97_01680; purine-nucleoside/S-methyl-5'-thioadenosine phosphorylase / adenosine deaminase: RE97_09660.
* Thiamin monophosphate <=> Thiamine. Thiamin monophosphate + H2O <=> Thiamine + Orthophosphate (R02135, EC 3.1.3.100). Catalysed by ribosome biogenesis GTPase / thiamine phosphate phosphatase: RE97_02160.
* 2-trans,6-trans-Farnesal <=> Farnesoic acid. 2-trans,6-trans-Farnesal + NAD+ + H2O <=> Farnesoic acid + NADH + H+ (R08146, EC 1.2.1.3). Catalysed by aldehyde dehydrogenase (NAD+): RE97_00525, RE97_00985, RE97_01250, RE97_06110, RE97_07375, RE97_15420, RE97_16225.
* Carbamoyl phosphate <=> N-Carbamoyl-L-aspartate. Carbamoyl phosphate + L-Aspartate <=> Orthophosphate + N-Carbamoyl-L-aspartate (R01397, EC 2.1.3.2). Catalysed by aspartate carbamoyltransferase catalytic subunit: RE97_13605.
* N-Carbamoyl-L-aspartate <=> (S)-Dihydroorotate. (S)-Dihydroorotate + H2O <=> N-Carbamoyl-L-aspartate (R01993, EC 3.5.2.3). Catalysed by dihydroorotase: pyrC (RE97_13600).
* (S)-Dihydroorotate <=> Orotate. (S)-Dihydroorotate + Quinone <=> Orotate + Hydroquinone (R01868, EC 1.3.5.2). Catalysed by dihydroorotate dehydrogenase: RE97_09720.
* Orotate + 5-Phospho-alpha-D-ribose 1-diphosphate <=> Orotidine 5'-phosphate. Orotidine 5'-phosphate + Diphosphate <=> Orotate + 5-Phospho-alpha-D-ribose 1-diphosphate (R01870, EC 2.4.2.10). Catalysed by orotate phosphoribosyltransferase: RE97_19780.
* E-Phenylitaconyl-CoA <=> (2S)-[(R)-Hydroxy(phenyl)methyl]succinyl-CoA. E-Phenylitaconyl-CoA + H2O <=> (2S)-[(R)-Hydroxy(phenyl)methyl]succinyl-CoA (R05599, EC 4.2.1.180). Catalysed by (E)-benzylidenesuccinyl-CoA hydratase: RE97_10740.
* L-Threonine <=> 2-Oxobutanoate. L-Threonine <=> 2-Oxobutanoate + Ammonia (R00996, EC 4.3.1.19). Catalysed by threonine dehydratase: RE97_12875.
* (2R)-3-Sulfolactate <=> 3-Sulfopyruvate. (2R)-3-Sulfolactate + NAD+ <=> 3-Sulfopyruvate + NADH + H+ (R07136, EC 1.1.1.37). Catalysed by malate dehydrogenase: RE97_06330.
* Sedoheptulose 7-phosphate <=> D-glycero-beta-D-manno-Heptose 7-phosphate (R05645, EC 5.3.1.28). Catalysed by D-sedoheptulose 7-phosphate isomerase: RE97_02595, RE97_14540.
* D-glycero-beta-D-manno-Heptose 1,7-bisphosphate <=> D-glycero-beta-D-manno-Heptose 1-phosphate. D-glycero-beta-D-manno-Heptose 1,7-bisphosphate + H2O <=> D-glycero-beta-D-manno-Heptose 1-phosphate + Orthophosphate (R05647, EC 3.1.3.82). Catalysed by D-glycero-D-manno-heptose 1,7-bisphosphate phosphatase: RE97_14535.
* Homogentisate <=> 4-Maleylacetoacetate. Homogentisate + Oxygen <=> 4-Maleylacetoacetate (R02519, EC 1.13.11.5). Catalysed by homogentisate 1,2-dioxygenase: RE97_02925.
* Propanoyl-CoA <=> Propenoyl-CoA. Propanoyl-CoA + Oxygen <=> Propenoyl-CoA + Hydrogen peroxide (R12356, EC 1.3.3.6). Catalysed by acyl-CoA oxidase: RE97_08610.
* 3-Oxopropanoate <=> Acetyl-CoA. 3-Oxopropanoate + CoA + NAD+ <=> Acetyl-CoA + CO2 + NADH + H+ (R00705, EC 1.2.1.18, 1.2.1.27). Catalysed by malonate-semialdehyde dehydrogenase (acetylating) / methylmalonate-semialdehyde dehydrogenase: RE97_21610.
* 3-Oxopropanoate <=> Acetyl-CoA. 3-Oxopropanoate + CoA + NADP+ <=> Acetyl-CoA + CO2 + NADPH + H+ (R00706, EC 1.2.1.18). Catalysed by malonate-semialdehyde dehydrogenase (acetylating) / methylmalonate-semialdehyde dehydrogenase: RE97_21610.
* O-Phospho-L-homoserine <=> L-Threonine. O-Phospho-L-homoserine + H2O <=> L-Threonine + Orthophosphate (R01466, EC 4.2.3.1). Catalysed by threonine synthase: RE97_06700.
* 2-Hydroxycyclohexane-1-carbonyl-CoA <=> 2-Oxocyclohexane-1-carbonyl-CoA. 2-Hydroxycyclohexane-1-carbonyl-CoA + NAD+ <=> 2-Oxocyclohexane-1-carbonyl-CoA + NADH + H+ (R05582, EC 1.1.1.-). Catalysed by 2-hydroxycyclohexanecarboxyl-CoA dehydrogenase: RE97_03210, RE97_06405, RE97_15425, RE97_19890.
* (8S)-3',8-Cyclo-7,8-dihydroguanosine 5'-triphosphate <=> Precursor Z. (8S)-3',8-Cyclo-7,8-dihydroguanosine 5'-triphosphate + H2O <=> Precursor Z + Diphosphate (R11372, EC 4.6.1.17). Catalysed by cyclic pyranopterin monophosphate synthase: RE97_15185.
* Precursor Z <=> Molybdopterin. Precursor Z + 2 Thiocarboxy-[sulfur-carrier protein] <=> Molybdopterin + 2 Sulfur-carrier protein (R09395, EC 2.8.1.12). Catalysed by molybdopterin synthase catalytic subunit: RE97_15175.
* Adenylated molybdopterin <=> Molybdoenzyme molybdenum cofactor. Adenylated molybdopterin + Molybdate <=> Molybdoenzyme molybdenum cofactor + AMP + H2O (R09735, EC 2.10.1.1). Catalysed by molybdopterin molybdotransferase: RE97_14595, RE97_20160.
* L-Serine <=> Pyruvate. L-Serine <=> Pyruvate + Ammonia (R00220, EC 4.3.1.19). Catalysed by threonine dehydratase: RE97_12875.
* 3-Aminopropanal <=> beta-Alanine. 3-Aminopropanal + NAD+ + H2O <=> beta-Alanine + NADH + H+ (R00904, EC 1.2.1.3). Catalysed by aldehyde dehydrogenase (NAD+): RE97_00525, RE97_00985, RE97_01250, RE97_06110, RE97_07375, RE97_15420, RE97_16225.
* 8-Amino-7-(carboxyamino)nonanoate <=> Dethiobiotin. 8-Amino-7-(carboxyamino)nonanoate + ATP <=> Dethiobiotin + ADP + Orthophosphate (R12934, EC 6.3.3.3). Catalysed by dethiobiotin synthetase: RE97_12815.
* 1D-myo-Inositol 3-phosphate <=> myo-Inositol. 1D-myo-Inositol 3-phosphate + H2O <=> myo-Inositol + Orthophosphate (R01187, EC 3.1.3.25). Catalysed by myo-inositol-1(or 4)-monophosphatase: RE97_04885, RE97_12700, RE97_21275.
* sn-Glycerol 3-phosphate <=> 1-Acyl-sn-glycerol 3-phosphate. sn-Glycerol 3-phosphate + Acyl-CoA <=> 1-Acyl-sn-glycerol 3-phosphate + CoA (R00851, EC 2.3.1.15). Catalysed by glycerol-3-phosphate O-acyltransferase: RE97_07585, RE97_12890.
* 1-Acyl-sn-glycerol 3-phosphate <=> Phosphatidate. Phosphatidate + CoA <=> 1-Acyl-sn-glycerol 3-phosphate + Acyl-CoA (R02241, EC 2.3.1.51). Catalysed by 1-acyl-sn-glycerol-3-phosphate acyltransferase: RE97_09525.
* 1,2-Diacyl-sn-glycerol <=> Triacylglycerol. Triacylglycerol + CoA <=> 1,2-Diacyl-sn-glycerol + Acyl-CoA (R02251, EC 2.3.1.20). Catalysed by wax synthase / diacylglycerol O-acyltransferase: RE97_00550, RE97_01430, RE97_02095, RE97_07575, RE97_11890, RE97_13410, RE97_17535; diacylglycerol O-acyltransferase / trehalose O-mycolyltransferase / mycolyltransferase Ag85: RE97_01165, RE97_11100, RE97_18210.
* 2,5-Dioxopentanoate <=> 2-Oxoglutarate. 2,5-Dioxopentanoate + NADP+ + H2O <=> 2-Oxoglutarate + NADPH + H+ (R00264, EC 1.2.1.3). Catalysed by aldehyde dehydrogenase (NAD+): RE97_00525, RE97_00985, RE97_01250, RE97_06110, RE97_07375, RE97_15420, RE97_16225.
* 1-Acylglycerol <=> Glycerol. 1-Acylglycerol + H2O <=> Glycerol + Fatty acid (R01351, EC 3.1.1.23). Catalysed by acylglycerol lipase: RE97_00710.
* L-Arogenate <=> L-Phenylalanine. L-Arogenate <=> L-Phenylalanine + H2O + CO2 (R00691, EC 4.2.1.51). Catalysed by prephenate dehydratase: RE97_18330.
* L-Glutamate 5-semialdehyde <=> L-Glutamate. L-Glutamate 5-semialdehyde + NADP+ + H2O <=> L-Glutamate + NADPH + H+ (R13148, EC 1.2.1.88). Catalysed by 1-pyrroline-5-carboxylate dehydrogenase: RE97_06060.
